L-histidine degradation I in Brevundimonas naejangsanensis
Subsystem of Brevundimonas-naejangsanensis (paromita98/RECONSTRUCTION-OF-GENOME-SCALE-METABOLIC-MODEL), a genome-scale metabolic model of Brevundimonas naejangsanensis. It holds 4 reactions and 3 genes.

reaction | equation | compartment | EC | gene rule | PMID
L-histidine ammonia-lyase (urocanate-forming) | L-Histidine => NH3 + Urocanate | cytosol | 4.3.1.3 | NZ_CP032707_1_2440096_2438627 | -
4,5-Dihydro-4-oxo-5-imidazolepropanoate hydro-lyase | H2O + Urocanate => H+ + 4-Imidazolone-5-propanoate | cytosol | 4.2.1.49 | NZ_CP032707_1_2441759_2440116 | -
4-imidazolone-5-propanoate amidohydrolase | H2O + H+ + 4-Imidazolone-5-propanoate => N-Formimino-L-glutamate | cytosol | 3.5.2.7 | NZ_CP032707_1_2443610_2444776 | -
N-Formimino-L-glutamate formiminohydrolase | H2O + N-Formimino-L-glutamate => L-Glutamate + Formamide | cytosol | 3.5.3.8 | - | -

Genes: NZ_CP032707_1_2440096_2438627, NZ_CP032707_1_2443610_2444776, NZ_CP032707_1_2441759_2440116